One subsystem of blankName (JBiaggi/GECKO), a genome-scale metabolic model of Yarrowia lipolytica CLIB122: 48 reactions and 13 genes.

1. elongase I (3-oxotetradecanoyl-CoA)
   lauroyl-CoA [endoplasmic reticulum membrane] + malonyl-CoA [endoplasmic reticulum membrane] + H+_p+1 [endoplasmic reticulum membrane] + 27.9977 prot_Q6CDY7 [cytoplasm] => CO2 [endoplasmic reticulum membrane] + 3-oxotetradecanoyl-CoA [endoplasmic reticulum membrane] + CoA [endoplasmic reticulum membrane]
   Genes: YALI0B20196g

2. B-ketoacyl-CoA reductase ((S)-3-hydroxytetradecanoyl-CoA)
   3-oxotetradecanoyl-CoA [endoplasmic reticulum membrane] + NADPH [endoplasmic reticulum membrane] + H+_p+1 [endoplasmic reticulum membrane] + 0.417887 prot_Q6CHP1 [cytoplasm] => NADP(+) [endoplasmic reticulum membrane] + (S)-3-hydroxytetradecanoyl-CoA [endoplasmic reticulum membrane]
   Genes: YALI0A06787g

3. B-hydroxyacyl-CoA dehydratase (trans-tetradec-2-enoyl-CoA)
   (S)-3-hydroxytetradecanoyl-CoA [endoplasmic reticulum membrane] + 5.32277 prot_Q6C203 [cytoplasm] => H2O [endoplasmic reticulum membrane] + trans-tetradec-2-enoyl-CoA [endoplasmic reticulum membrane]
   Genes: YALI0F11935g

4. B-hydroxyacyl-CoA dehydratase (trans-tetradec-2-enoyl-CoA) (reversible)
   H2O [endoplasmic reticulum membrane] + trans-tetradec-2-enoyl-CoA [endoplasmic reticulum membrane] + 6.02777 prot_Q6C203 [cytoplasm] => (S)-3-hydroxytetradecanoyl-CoA [endoplasmic reticulum membrane]
   Genes: YALI0F11935g

5. trans-2-enoyl-CoA reductase (n-C14:0CoA)
   NADPH [endoplasmic reticulum membrane] + trans-tetradec-2-enoyl-CoA [endoplasmic reticulum membrane] + H+_p+1 [endoplasmic reticulum membrane] + 69.9179 prot_Q6CHU1 [cytoplasm] => myristoyl-CoA [endoplasmic reticulum membrane] + NADP(+) [endoplasmic reticulum membrane]
   Genes: YALI0A04983g

6. elongase I (3-oxopalmitoyl-CoA)
   malonyl-CoA [endoplasmic reticulum membrane] + myristoyl-CoA [endoplasmic reticulum membrane] + H+_p+1 [endoplasmic reticulum membrane] + 28.3258 prot_Q6CDY7 [cytoplasm] => CO2 [endoplasmic reticulum membrane] + 3-oxopalmitoyl-CoA [endoplasmic reticulum membrane] + CoA [endoplasmic reticulum membrane]
   Genes: YALI0B20196g

7. B-ketoacyl-CoA reductase ((S)-3-hydroxypalmitoyl-CoA)
   3-oxopalmitoyl-CoA [endoplasmic reticulum membrane] + NADPH [endoplasmic reticulum membrane] + H+_p+1 [endoplasmic reticulum membrane] + 0.439546 prot_Q6CHP1 [cytoplasm] => NADP(+) [endoplasmic reticulum membrane] + (S)-3-hydroxypalmitoyl-CoA [endoplasmic reticulum membrane]
   Genes: YALI0A06787g

8. B-hydroxyacyl-CoA dehydratase (trans-hexadec-2-enoyl-CoA)
   (S)-3-hydroxypalmitoyl-CoA [endoplasmic reticulum membrane] + 5.24684 prot_Q6C203 [cytoplasm] => H2O [endoplasmic reticulum membrane] + trans-hexadec-2-enoyl-CoA [endoplasmic reticulum membrane]
   Genes: YALI0F11935g

9. B-hydroxyacyl-CoA dehydratase (trans-hexadec-2-enoyl-CoA) (reversible)
   H2O [endoplasmic reticulum membrane] + trans-hexadec-2-enoyl-CoA [endoplasmic reticulum membrane] + 0.0586375 prot_Q6C203 [cytoplasm] => (S)-3-hydroxypalmitoyl-CoA [endoplasmic reticulum membrane]
   Genes: YALI0F11935g

10. trans-2-enoyl-CoA reductase (n-C16:0CoA)
   NADPH [endoplasmic reticulum membrane] + trans-hexadec-2-enoyl-CoA [endoplasmic reticulum membrane] + H+_p+1 [endoplasmic reticulum membrane] + 0.271681 prot_Q6CHU1 [cytoplasm] => palmitoyl-CoA [endoplasmic reticulum membrane] + NADP(+) [endoplasmic reticulum membrane]
   Genes: YALI0A04983g

11. elongase II (3-oxooctadecanoyl-CoA)
   malonyl-CoA [endoplasmic reticulum membrane] + palmitoyl-CoA [endoplasmic reticulum membrane] + H+_p+1 [endoplasmic reticulum membrane] + 28.6379 prot_Q6CDY7 [cytoplasm] => CO2 [endoplasmic reticulum membrane] + 3-oxooctadecanoyl-CoA [endoplasmic reticulum membrane] + CoA [endoplasmic reticulum membrane]
   Genes: YALI0B20196g

12. B-ketoacyl-CoA reductase (3-hydroxyoctadecanoyl-CoA)
   3-oxooctadecanoyl-CoA [endoplasmic reticulum membrane] + NADPH [endoplasmic reticulum membrane] + H+_p+1 [endoplasmic reticulum membrane] + 0.460274 prot_Q6CHP1 [cytoplasm] => NADP(+) [endoplasmic reticulum membrane] + 3-hydroxyoctadecanoyl-CoA [endoplasmic reticulum membrane]
   Genes: YALI0A06787g

13. B-hydroxyacyl-CoA dehydratase (trans-octadec-2-enoyl-CoA)
   3-hydroxyoctadecanoyl-CoA [endoplasmic reticulum membrane] + 5.17905 prot_Q6C203 [cytoplasm] => H2O [endoplasmic reticulum membrane] + trans-octadec-2-enoyl-CoA [endoplasmic reticulum membrane]
   Genes: YALI0F11935g

14. B-hydroxyacyl-CoA dehydratase (trans-octadec-2-enoyl-CoA) (reversible)
   H2O [endoplasmic reticulum membrane] + trans-octadec-2-enoyl-CoA [endoplasmic reticulum membrane] + 5.78704 prot_Q6C203 [cytoplasm] => 3-hydroxyoctadecanoyl-CoA [endoplasmic reticulum membrane]
   Genes: YALI0F11935g

15. trans-2-enoyl-CoA reductase (n-C18:0CoA)
   NADPH [endoplasmic reticulum membrane] + trans-octadec-2-enoyl-CoA [endoplasmic reticulum membrane] + H+_p+1 [endoplasmic reticulum membrane] + 69.6386 prot_Q6CHU1 [cytoplasm] => stearoyl-CoA [endoplasmic reticulum membrane] + NADP(+) [endoplasmic reticulum membrane]
   Genes: YALI0A04983g

16. elongase II or III (3-oxoicosanoyl-CoA)
   malonyl-CoA [endoplasmic reticulum membrane] + stearoyl-CoA [endoplasmic reticulum membrane] + H+_p+1 [endoplasmic reticulum membrane] + 28.9812 prot_Q6CDY7 [cytoplasm] => CO2 [endoplasmic reticulum membrane] + 3-oxoicosanoyl-CoA [endoplasmic reticulum membrane] + CoA [endoplasmic reticulum membrane]
   Genes: YALI0B20196g

17. B-ketoacyl-CoA reductase (3-hydroxyicosanoyl-CoA)
   3-oxoicosanoyl-CoA [endoplasmic reticulum membrane] + NADPH [endoplasmic reticulum membrane] + H+_p+1 [endoplasmic reticulum membrane] + 0.480104 prot_Q6CHP1 [cytoplasm] => NADP(+) [endoplasmic reticulum membrane] + 3-hydroxyicosanoyl-CoA [endoplasmic reticulum membrane]
   Genes: YALI0A06787g

18. B-hydroxyacyl-CoA dehydratase (trans-icos-2-enoyl-CoA)
   3-hydroxyicosanoyl-CoA [endoplasmic reticulum membrane] + 5.12827 prot_Q6C203 [cytoplasm] => H2O [endoplasmic reticulum membrane] + trans-icos-2-enoyl-CoA [endoplasmic reticulum membrane]
   Genes: YALI0F11935g

19. B-hydroxyacyl-CoA dehydratase (trans-icos-2-enoyl-CoA) (reversible)
   H2O [endoplasmic reticulum membrane] + trans-icos-2-enoyl-CoA [endoplasmic reticulum membrane] + 0.0586375 prot_Q6C203 [cytoplasm] => 3-hydroxyicosanoyl-CoA [endoplasmic reticulum membrane]
   Genes: YALI0F11935g

20. trans-2-enoyl-CoA reductase (n-C20:0CoA)
   NADPH [endoplasmic reticulum membrane] + trans-icos-2-enoyl-CoA [endoplasmic reticulum membrane] + H+_p+1 [endoplasmic reticulum membrane] + 0.271681 prot_Q6CHU1 [cytoplasm] => icosanoyl-CoA [endoplasmic reticulum membrane] + NADP(+) [endoplasmic reticulum membrane]
   Genes: YALI0A04983g

21. elongase II or III (3-oxodocosanoyl-CoA)
   malonyl-CoA [endoplasmic reticulum membrane] + icosanoyl-CoA [endoplasmic reticulum membrane] + H+_p+1 [endoplasmic reticulum membrane] + 29.3743 prot_Q6CDY7 [cytoplasm] => CO2 [endoplasmic reticulum membrane] + 3-oxodocosanoyl-CoA [endoplasmic reticulum membrane] + CoA [endoplasmic reticulum membrane]
   Genes: YALI0B20196g

22. B-ketoacyl-CoA reductase (3-hydroxydocosanoyl-CoA)
   3-oxodocosanoyl-CoA [endoplasmic reticulum membrane] + NADPH [endoplasmic reticulum membrane] + H+_p+1 [endoplasmic reticulum membrane] + 0.49908 prot_Q6CHP1 [cytoplasm] => NADP(+) [endoplasmic reticulum membrane] + 3-hydroxydocosanoyl-CoA [endoplasmic reticulum membrane]
   Genes: YALI0A06787g

23. B-hydroxyacyl-CoA dehydratase (trans-docos-2-enoyl-CoA)
   3-hydroxydocosanoyl-CoA [endoplasmic reticulum membrane] + 5.08387 prot_Q6C203 [cytoplasm] => H2O [endoplasmic reticulum membrane] + trans-docos-2-enoyl-CoA [endoplasmic reticulum membrane]
   Genes: YALI0F11935g

24. B-hydroxyacyl-CoA dehydratase (trans-docos-2-enoyl-CoA) (reversible)
   H2O [endoplasmic reticulum membrane] + trans-docos-2-enoyl-CoA [endoplasmic reticulum membrane] + 6.48121 prot_Q6C203 [cytoplasm] => 3-hydroxydocosanoyl-CoA [endoplasmic reticulum membrane]
   Genes: YALI0F11935g

25. trans-2-enoyl-CoA reductase (n-C22:0CoA)
   NADPH [endoplasmic reticulum membrane] + trans-docos-2-enoyl-CoA [endoplasmic reticulum membrane] + H+_p+1 [endoplasmic reticulum membrane] + 62.8212 prot_Q6CHU1 [cytoplasm] => docosanoyl-CoA [endoplasmic reticulum membrane] + NADP(+) [endoplasmic reticulum membrane]
   Genes: YALI0A04983g

26. elongase II or III (3-oxotetracosanoyl-CoA)
   malonyl-CoA [endoplasmic reticulum membrane] + docosanoyl-CoA [endoplasmic reticulum membrane] + H+_p+1 [endoplasmic reticulum membrane] + 29.7356 prot_Q6CDY7 [cytoplasm] => CO2 [endoplasmic reticulum membrane] + 3-oxotetracosanoyl-CoA [endoplasmic reticulum membrane] + CoA [endoplasmic reticulum membrane]
   Genes: YALI0B20196g

27. B-ketoacyl-CoA reductase (3-hydroxytetracosanoyl-CoA)
   3-oxotetracosanoyl-CoA [endoplasmic reticulum membrane] + NADPH [endoplasmic reticulum membrane] + H+_p+1 [endoplasmic reticulum membrane] + 0.51724 prot_Q6CHP1 [cytoplasm] => NADP(+) [endoplasmic reticulum membrane] + 3-hydroxytetracosanoyl-CoA [endoplasmic reticulum membrane]
   Genes: YALI0A06787g

28. B-hydroxyacyl-CoA dehydratase (trans-tetracos-2-enoyl-CoA)
   3-hydroxytetracosanoyl-CoA [endoplasmic reticulum membrane] + 5.04328 prot_Q6C203 [cytoplasm] => H2O [endoplasmic reticulum membrane] + trans-tetracos-2-enoyl-CoA [endoplasmic reticulum membrane]
   Genes: YALI0F11935g

29. B-hydroxyacyl-CoA dehydratase (trans-tetracos-2-enoyl-CoA) (reversible)
   H2O [endoplasmic reticulum membrane] + trans-tetracos-2-enoyl-CoA [endoplasmic reticulum membrane] + 0.0586375 prot_Q6C203 [cytoplasm] => 3-hydroxytetracosanoyl-CoA [endoplasmic reticulum membrane]
   Genes: YALI0F11935g

30. trans-2-enoyl-CoA reductase (n-C24:0CoA)
   NADPH [endoplasmic reticulum membrane] + trans-tetracos-2-enoyl-CoA [endoplasmic reticulum membrane] + H+_p+1 [endoplasmic reticulum membrane] + 0.271681 prot_Q6CHU1 [cytoplasm] => tetracosanoyl-CoA [endoplasmic reticulum membrane] + NADP(+) [endoplasmic reticulum membrane]
   Genes: YALI0A04983g

31. elongase III (3-oxohexacosanoyl-CoA)
   malonyl-CoA [endoplasmic reticulum membrane] + tetracosanoyl-CoA [endoplasmic reticulum membrane] + H+_p+1 [endoplasmic reticulum membrane] + 30.0797 prot_Q6CDY7 [cytoplasm] => CO2 [endoplasmic reticulum membrane] + 3-oxohexacosanoyl-CoA [endoplasmic reticulum membrane] + CoA [endoplasmic reticulum membrane]
   Genes: YALI0B20196g

32. B-ketoacyl-CoA reductase ((S)-3-hydroxyhexacosanoyl-CoA)
   3-oxohexacosanoyl-CoA [endoplasmic reticulum membrane] + NADPH [endoplasmic reticulum membrane] + H+_p+1 [endoplasmic reticulum membrane] + 0.534626 prot_Q6CHP1 [cytoplasm] => NADP(+) [endoplasmic reticulum membrane] + (S)-3-hydroxyhexacosanoyl-CoA [endoplasmic reticulum membrane]
   Genes: YALI0A06787g

33. B-hydroxyacyl-CoA dehydratase (trans-hexacos-2-enoyl-CoA)
   (S)-3-hydroxyhexacosanoyl-CoA [endoplasmic reticulum membrane] + 5.00931 prot_Q6C203 [cytoplasm] => H2O [endoplasmic reticulum membrane] + trans-hexacos-2-enoyl-CoA [endoplasmic reticulum membrane]
   Genes: YALI0F11935g

34. B-hydroxyacyl-CoA dehydratase (trans-hexacos-2-enoyl-CoA) (reversible)
   H2O [endoplasmic reticulum membrane] + trans-hexacos-2-enoyl-CoA [endoplasmic reticulum membrane] + 5.50078 prot_Q6C203 [cytoplasm] => (S)-3-hydroxyhexacosanoyl-CoA [endoplasmic reticulum membrane]
   Genes: YALI0F11935g

35. trans-2-enoyl-CoA reductase (n-C26:0CoA)
   NADPH [endoplasmic reticulum membrane] + trans-hexacos-2-enoyl-CoA [endoplasmic reticulum membrane] + H+_p+1 [endoplasmic reticulum membrane] + 70.5784 prot_Q6CHU1 [cytoplasm] => NADP(+) [endoplasmic reticulum membrane] + hexacosanoyl-CoA [endoplasmic reticulum membrane]
   Genes: YALI0A04983g

36. fatty-acid--CoA ligase (decanoate)
   CoA [peroxisome] + ATP [peroxisome] + decanoate [peroxisome] + 29.5421 prot_Q6C5Q8 [cytoplasm] => decanoyl-CoA [peroxisome] + AMP [peroxisome] + diphosphate [peroxisome]
   Genes: YALI0E16016g

37. fatty-acid--CoA ligase (dodecanoate)
   CoA [peroxisome] + ATP [peroxisome] + laurate [peroxisome] + 29.1961 prot_Q6C5Q8 [cytoplasm] => lauroyl-CoA [peroxisome] + AMP [peroxisome] + diphosphate [peroxisome]
   Genes: YALI0E16016g

38. fatty-acid--CoA ligase (hexadecanoate)
   CoA [peroxisome] + ATP [peroxisome] + palmitate [peroxisome] + 30.8612 prot_Q6C5Q8 [cytoplasm] => palmitoyl-CoA [peroxisome] + AMP [peroxisome] + diphosphate [peroxisome]
   Genes: YALI0E16016g

39. fatty-acid--CoA ligase (octanoate)
   CoA [peroxisome] + ATP [peroxisome] + octanoate [peroxisome] + 29.495 prot_Q6C5Q8 [cytoplasm] => octanoyl-CoA [peroxisome] + AMP [peroxisome] + diphosphate [peroxisome]
   Genes: YALI0E16016g

40. fatty-acid--CoA ligase (tetradecanoate)
   CoA [peroxisome] + ATP [peroxisome] + myristate [peroxisome] + 31.7443 prot_Q6C5Q8 [cytoplasm] => myristoyl-CoA [peroxisome] + AMP [peroxisome] + diphosphate [peroxisome]
   Genes: YALI0E16016g

41. oleoyl-CoA desaturase (n-C18:1CoA - n-C18:2CoA), ER membrane
   oxygen [endoplasmic reticulum membrane] + NADH [endoplasmic reticulum membrane] + oleoyl-CoA [endoplasmic reticulum membrane] + H+_p+1 [endoplasmic reticulum membrane] + 0.32533 prot_Q6C297 [cytoplasm] => 2 H2O [endoplasmic reticulum membrane] + NAD [endoplasmic reticulum membrane] + linoleoyl-CoA [endoplasmic reticulum membrane]
   Genes: YALI0F09603g

42. oleoyl-CoA desaturase (n-C18:1CoA - n-C18:2CoA), ER membrane
   oxygen [endoplasmic reticulum membrane] + NADH [endoplasmic reticulum membrane] + oleoyl-CoA [endoplasmic reticulum membrane] + H+_p+1 [endoplasmic reticulum membrane] + 0.00626569 prot_Q6C7T0 [cytoplasm] => 2 H2O [endoplasmic reticulum membrane] + NAD [endoplasmic reticulum membrane] + linoleoyl-CoA [endoplasmic reticulum membrane]
   Genes: YALI0D25630g

43. oleoyl-CoA desaturase (n-C18:1CoA - n-C18:2CoA), ER membrane
   oxygen + NADH + oleoyl-CoA + H+_p+1 => 2 H2O + NAD + linoleoyl-CoA  (endoplasmic reticulum membrane)
   Genes: YALI0E07787g

44. oleoyl-CoA desaturase (n-C18:1CoA - n-C18:2CoA), ER membrane
   oxygen [endoplasmic reticulum membrane] + NADH [endoplasmic reticulum membrane] + oleoyl-CoA [endoplasmic reticulum membrane] + H+_p+1 [endoplasmic reticulum membrane] + 0.00625338 prot_Q6CGT5 [cytoplasm] => 2 H2O [endoplasmic reticulum membrane] + NAD [endoplasmic reticulum membrane] + linoleoyl-CoA [endoplasmic reticulum membrane]
   Genes: YALI0A16379g

45. oleoyl-CoA desaturase (n-C18:1CoA - n-C18:2CoA), ER membrane
   oxygen [endoplasmic reticulum membrane] + NADH [endoplasmic reticulum membrane] + oleoyl-CoA [endoplasmic reticulum membrane] + H+_p+1 [endoplasmic reticulum membrane] + 0.584687 prot_Q6C5R5 [cytoplasm] => 2 H2O [endoplasmic reticulum membrane] + NAD [endoplasmic reticulum membrane] + linoleoyl-CoA [endoplasmic reticulum membrane]
   Genes: YALI0E15818g

46. oleoyl-CoA desaturase (n-C18:1CoA - n-C18:2CoA), ER membrane
   oxygen [endoplasmic reticulum membrane] + NADH [endoplasmic reticulum membrane] + oleoyl-CoA [endoplasmic reticulum membrane] + H+_p+1 [endoplasmic reticulum membrane] + 3.56725 prot_Q6CAJ7 [cytoplasm] => 2 H2O [endoplasmic reticulum membrane] + NAD [endoplasmic reticulum membrane] + linoleoyl-CoA [endoplasmic reticulum membrane]
   Genes: YALI0D02167g

47. oleoyl-CoA desaturase (n-C18:1CoA - n-C18:2CoA), ER membrane
   oxygen [endoplasmic reticulum membrane] + NADH [endoplasmic reticulum membrane] + oleoyl-CoA [endoplasmic reticulum membrane] + H+_p+1 [endoplasmic reticulum membrane] + 0.00624241 prot_Q6CGX5 [cytoplasm] => 2 H2O [endoplasmic reticulum membrane] + NAD [endoplasmic reticulum membrane] + linoleoyl-CoA [endoplasmic reticulum membrane]
   Genes: YALI0A15147g

48. oleoyl-CoA desaturase (n-C18:1CoA - n-C18:2CoA), ER membrane
   oxygen [endoplasmic reticulum membrane] + NADH [endoplasmic reticulum membrane] + oleoyl-CoA [endoplasmic reticulum membrane] + H+_p+1 [endoplasmic reticulum membrane] + 0.00633759 prot_Q6C6P0 [cytoplasm] => 2 H2O [endoplasmic reticulum membrane] + NAD [endoplasmic reticulum membrane] + linoleoyl-CoA [endoplasmic reticulum membrane]
   Genes: YALI0E07766g

Genes: YALI0B20196g, YALI0A06787g, YALI0F11935g, YALI0A04983g, YALI0E16016g, YALI0F09603g, YALI0D25630g, YALI0E07787g, YALI0A16379g, YALI0E15818g, YALI0D02167g, YALI0A15147g, YALI0E07766g

Subsystem: Fatty acid elongation